One subsystem of AraGEM3 (AsaLap/PlantGEMs), a genome-scale metabolic model of Arabidopsis thaliana: 44 reactions and 71 genes.

reaction | equation | compartment | EC | gene rule | PMID
malate oxidoreductase, putative | (S)-Malate_c + NAD+ -> Pyruvate_c + CO2_c + NADH | cytosol | 1.1.1.38, 4.1.1.3 | - | -
phosphoenolpyruvate carboxylase, putative / PEP carboxylase, putative (PPC1) | Orthophosphate_c + Oxaloacetate_c <-> H2O_c + Phosphoenolpyruvate_c + CO2_c | cytosol | 4.1.1.31 | PPC1 or PPC4 or PPC2 or PPC3 | -
fructose-1,6-bisphosphatase, putative / D-fructose-1,6-bisphosphate 1-phosphohydrolase, putative / FBPase, putative | D-Fructose 1,6-bisphosphate + H2O_c -> D-Fructose 6-phosphate + Orthophosphate_c | cytosol | 3.1.3.11 | FBP or HCEF1 | -
glyceraldehyde 3-phosphate dehydrogenase, chloroplast, putative / NADP-dependent glyceraldehydephosphate dehydrogenase, putative | (2R)-2-Hydroxy-3-(phosphonooxy)-propanal_c + Orthophosphate_c + NAD+ <-> 3-Phospho-D-glyceroyl phosphate + NADH + H+_c | cytosol | 1.2.1.12, 1.2.1.13, 1.2.1.59 | GAPA-2 or GAPC2 or GAPCP-2 or GAPB or GAPCP-1 or GAPC1 or GAPA | -
phosphoglycerate kinase, putative | ATP_c + 3-Phospho-D-glycerate_c <-> ADP_c + 3-Phospho-D-glyceroyl phosphate | cytosol | 2.7.2.3 | AT1G56190 or PGK or PGK1 | -
pyruvate kinase, putative | ADP_c + Phosphoenolpyruvate_c -> ATP_c + Pyruvate_c | cytosol | 2.7.1.40 | PKp3 or AT3G04050 or AT3G25960 or AT3G49160 or AT3G52990 or AT3G55650 or AT3G55810 or AT4G26390 or AT5G08570 or PKP-BETA1 or AT5G56350 or AT5G63680 | -
phosphoenolpyruvate carboxykinase [ATP], putative / PEP carboxykinase, putative / PEPCK, putative | ATP_c + Oxaloacetate_c -> ADP_c + Phosphoenolpyruvate_c + CO2_c | cytosol | 4.1.1.49 | PCK1 or PCK2 | -
pyruvate kinase, putative | NDP + Phosphoenolpyruvate_c -> Nucleoside triphosphate + Pyruvate_c | cytosol | 2.7.1.40 | PKp3 or AT3G04050 or AT3G25960 or AT3G49160 or AT3G52990 or AT3G55650 or AT3G55810 or AT4G26390 or AT5G08570 or PKP-BETA1 or AT5G56350 or AT5G63680 | -
alanine aminotransferase, putative | L-Alanine_c + 2-Oxoglutarate_c <-> Pyruvate_c + L-Glutamate_c | cytosol | 2.6.1.2 | AOAT2 | -
aspartate aminotransferase, cytoplasmic isozyme 2 / transaminase A (ASP4) | L-Aspartate_c + 2-Oxoglutarate_c <-> Oxaloacetate_c + L-Glutamate_c | cytosol | 2.6.1.1 | ASP4 or ASP1 or ASP5 or ASP3 or ASP2 | -
malate dehydrogenase, cytosolic, putative | (S)-Malate_c + NAD+ <-> Oxaloacetate_c + NADH + H+_c | cytosol | 1.1.1.37 | c-NAD-MDH1 or mMDH1 or PMDH1 or mMDH2 or MDH or PMDH2 or c-NAD-MDH2 or c-NAD-MDH3 or AT5G58330 | -
phosphoribulokinase (PRK) / phosphopentokinase | ATP_c + D-Ribulose 5-phosphate -> ADP_c + D-Ribulose 1,5-bisphosphate | cytosol | 2.7.1.19 | PRK | -
sedoheptulose-1,7-bisphosphatase, chloroplast / sedoheptulose-bisphosphatase | Sedoheptulose 1,7-bisphosphate + H2O_c -> Sedoheptulose 7-phosphate + Orthophosphate_c | cytosol | 3.1.3.11 | FBP or HCEF1 | -
malate oxidoreductase, putative | (S)-Malate_p + NADP+ -> Pyruvate_p + CO2_p + NADPH | plastid | 1.1.1.38, 1.1.1.39, 4.1.1.3 | NAD-ME2 | -
ribulose bisphosphate carboxylase small chain 1A / RuBisCO small subunit 1A (RBCS-1A) (ATS1A) | D-Ribulose 1,5-bisphosphate + CO2_p + H2O_p -> 2 3-Phospho-D-glycerate_p | plastid | 4.1.1.39 | rbcL or RBCS1A or RBCS3B or RBCS2B or RBCS1B | -
phosphoglycerate kinase, putative | ATP_p + 3-Phospho-D-glycerate_p <-> ADP_p + 3-Phospho-D-glyceroyl phosphate | plastid | 2.7.2.3 | AT1G56190 or PGK or PGK1 | -
glyceraldehyde 3-phosphate dehydrogenase A, chloroplast (GAPA) / NADP-dependent glyceraldehydephosphate dehydrogenase subunit A | (2R)-2-Hydroxy-3-(phosphonooxy)-propanal_p + Orthophosphate_p + NAD+ <-> 3-Phospho-D-glyceroyl phosphate + NADH + H+_p | plastid | 1.2.1.12, 1.2.1.59 | GAPA-2 or GAPC2 or GAPCP-2 or GAPB or GAPCP-1 or GAPC1 | -
glyceraldehyde 3-phosphate dehydrogenase, chloroplast, putative / NADP-dependent glyceraldehydephosphate dehydrogenase, putative | (2R)-2-Hydroxy-3-(phosphonooxy)-propanal_p + Orthophosphate_p + NADP+ <-> 3-Phospho-D-glyceroyl phosphate + NADPH + H+_p | plastid | 1.2.1.59 | - | -
malate dehydrogenase [NAD], chloroplast (MDH) | (S)-Malate_p + NAD+ <-> Oxaloacetate_p + NADH + H+_p | plastid | 1.1.1.37 | c-NAD-MDH1 or mMDH1 or PMDH1 or mMDH2 or MDH or PMDH2 or c-NAD-MDH2 or c-NAD-MDH3 or AT5G58330 | -
malate dehydrogenase [NADP], chloroplast, putative | (S)-Malate_p + NADP+ <-> Oxaloacetate_p + NADPH + H+_p | plastid | 1.1.1.82 | - | -
aspartate aminotransferase, chloroplast (transaminase A/Asp3) | L-Aspartate + 2-Oxoglutarate_p <-> Oxaloacetate_p + L-Glutamate_p | plastid | 2.6.1.1 | ASP4 or ASP1 or ASP5 or ASP3 or ASP2 | -
alanine aminotransferase, putative | L-Alanine + 2-Oxoglutarate_p <-> Pyruvate_p + L-Glutamate_p | plastid | 2.6.1.2 | AOAT2 | -
pyruvate phosphate dikinase family protein | ATP_p + Pyruvate_p + Orthophosphate_p -> AMP + Phosphoenolpyruvate_p + Pyrophosphate_p | plastid | 2.7.9.1 | PPDK | -
pyruvate kinase, putative | ADP_p + Phosphoenolpyruvate_p -> ATP_p + Pyruvate_p | plastid | 2.7.1.40 | PKp3 or AT3G04050 or AT3G25960 or AT3G49160 or AT3G52990 or AT3G55650 or AT3G55810 or AT4G26390 or AT5G08570 or PKP-BETA1 or AT5G56350 or AT5G63680 | -
phosphoribulokinase (PRK) / phosphopentokinase | ATP_p + D-Ribulose 5-phosphate -> ADP_p + D-Ribulose 1,5-bisphosphate | plastid | 2.7.1.19 | PRK | -
malate dehydrogenase [NAD], mitochondrial | (S)-Malate_m + NAD+ <-> Oxaloacetate_m + NADH + H+_m | mitochondrion | 1.1.1.37 | c-NAD-MDH1 or mMDH1 or PMDH1 or mMDH2 or MDH or PMDH2 or c-NAD-MDH2 or c-NAD-MDH3 or AT5G58330 | -
aspartate aminotransferase, mitochondrial / transaminase A (ASP1) | L-Aspartate_m + 2-Oxoglutarate_m <-> Oxaloacetate_m + L-Glutamate_m | mitochondrion | 2.6.1.1 | ASP4 or ASP1 or ASP5 or ASP3 or ASP2 | -
malate dehydrogenase, glyoxysomal, putative | (S)-Malate_x + NAD+_x <-> Oxaloacetate_x + NADH_x + H+_x | peroxisome | 1.1.1.37 | c-NAD-MDH1 or mMDH1 or PMDH1 or mMDH2 or MDH or PMDH2 or c-NAD-MDH2 or c-NAD-MDH3 or AT5G58330 | -
malate dehydrogenase [NADP], chloroplast, putative | (S)-Malate_m + NADP+ -> Oxaloacetate_m + NADPH + H+_m | mitochondrion | 1.1.1.82 | - | - Closed in the default model.
fructose-bisphosphate aldolase, putative | beta-D-Fructose 1,6-bisphosphate <-> Glycerone phosphate_c + (2R)-2-Hydroxy-3-(phosphonooxy)-propanal_c | cytosol | 4.1.2.13 | PDE345 or FBA1 or FBA6 or FBA8 or FBA7 or FBA5 or FBA2 or FBA4 | -
triosephosphate isomerase, chloroplast, putative | (2R)-2-Hydroxy-3-(phosphonooxy)-propanal_c <-> Glycerone phosphate_c | cytosol | 5.3.1.1 | TIM or TPI | -
fructose-bisphosphate aldolase, putative | Glycerone phosphate_c + D-Erythrose 4-phosphate -> Sedoheptulose 1,7-bisphosphate | cytosol | 4.1.2.13 | PDE345 or FBA1 or FBA6 or FBA8 or FBA7 or FBA5 or FBA2 or FBA4 | -
transketolase, putative | D-Sedoheptulose 7-phosphate + (2R)-2-Hydroxy-3-(phosphonooxy)-propanal_c <-> D-Ribose 5-phosphate + D-Xylulose 5-phosphate | cytosol | 2.2.1.1 | AT2G45290 or AT3G60750 | -
ribose 5-phosphate isomerase-related | D-Ribose 5-phosphate <-> D-Ribulose 5-phosphate | cytosol | 5.3.1.6 | RSW10 or RPI2 or EMB3119 | -
ribulose-phosphate 3-epimerase, cytosolic, putative / pentose-5-phosphate 3-epimerase, putative | D-Ribulose 5-phosphate <-> D-Xylulose 5-phosphate | cytosol | 5.1.3.1 | AT1G63290 or AT3G01850 or RPE | -
fructose-bisphosphate aldolase, putative | beta-D-Fructose 1,6-bisphosphate <-> Glycerone phosphate_p + (2R)-2-Hydroxy-3-(phosphonooxy)-propanal_p | plastid | 4.1.2.13 | PDE345 or FBA1 or FBA6 or FBA8 or FBA7 or FBA5 or FBA2 or FBA4 | -
triosephosphate isomerase, chloroplast, putative | (2R)-2-Hydroxy-3-(phosphonooxy)-propanal_p <-> Glycerone phosphate_p | plastid | 5.3.1.1 | TIM or TPI | -
fructose-bisphosphate aldolase, putative | Glycerone phosphate_p + D-Erythrose 4-phosphate -> Sedoheptulose 1,7-bisphosphate | plastid | 4.1.2.13 | PDE345 or FBA1 or FBA6 or FBA8 or FBA7 or FBA5 or FBA2 or FBA4 | -
sedoheptulose-1,7-bisphosphatase, chloroplast / sedoheptulose-bisphosphatase | Sedoheptulose 1,7-bisphosphate + H2O_p -> Sedoheptulose 7-phosphate + Orthophosphate_p | plastid | 3.1.3.11 | FBP or HCEF1 | -
fructose-bisphosphate aldolase, putative | Glycerone phosphate_p + (2R)-2-Hydroxy-3-(phosphonooxy)-propanal_p -> D-Fructose 1,6-bisphosphate | plastid | 4.1.2.13 | PDE345 or FBA1 or FBA6 or FBA8 or FBA7 or FBA5 or FBA2 or FBA4 | -
fructose-1,6-bisphosphatase, putative / D-fructose-1,6-bisphosphate 1-phosphohydrolase, putative / FBPase, putative | D-Fructose 1,6-bisphosphate + H2O_p -> D-Fructose 6-phosphate + Orthophosphate_p | plastid | 3.1.3.11 | FBP or HCEF1 | -
transketolase, putative | D-Sedoheptulose 7-phosphate + (2R)-2-Hydroxy-3-(phosphonooxy)-propanal_p <-> D-Ribose 5-phosphate + D-Xylulose 5-phosphate | plastid | 2.2.1.1 | AT2G45290 or AT3G60750 | -
ribose 5-phosphate isomerase-related | D-Ribose 5-phosphate <-> D-Ribulose 5-phosphate | plastid | 5.3.1.6 | RSW10 or RPI2 or EMB3119 | -
ribulose-phosphate 3-epimerase, cytosolic, putative / pentose-5-phosphate 3-epimerase, putative | D-Ribulose 5-phosphate <-> D-Xylulose 5-phosphate | plastid | 5.1.3.1 | AT1G63290 or AT3G01850 or RPE | -

Subsystem: Carbon fixation